Cardiolipin Biosynthesis CL(13:0/a-15:0/18:2(9Z,11Z)/a-25:0) (SMP0270901)

Organism: Mus musculus
Category: Metabolite Pathway / Metabolic

Summary:
Cardiolipin (CL) is an important component of the inner mitochondrial membrane where it constitutes about 20% of the total lipid composition. It is essential for the optimal function of numerous enzymes that are involved in mitochondrial energy metabolism (Wikipedia). Cardiolipin biosynthesis occurs mainly in the mitochondria, but there also exists an alternative synthesis route for CDP-diacylglycerol that takes place in the endoplasmic reticulum. This second route may supplement this pathway. All membrane-localized enzymes are coloured dark green in the image. First, dihydroxyacetone phosphate (or glycerone phosphate) from glycolysis is used by the cytosolic enzyme glycerol-3-phosphate dehydrogenase [NAD(+)] to synthesize sn-glycerol 3-phosphate. Second, the mitochondrial outer membrane enzyme glycerol-3-phosphate acyltransferase esterifies an acyl-group to the sn-1 position of sn-glycerol 3-phosphate to form 1-acyl-sn-glycerol 3-phosphate (lysophosphatidic acid or LPA). Third, the enzyme 1-acyl-sn-glycerol-3-phosphate acyltransferase converts LPA into phosphatidic acid (PA or 1,2-diacyl-sn-glycerol 3-phosphate) by esterifying an acyl-group to the sn-2 position of the glycerol backbone. PA is then transferred to the inner mitochondrial membrane to continue cardiolipin synthesis. Fourth, magnesium-dependent phosphatidate cytidylyltransferase catalyzes the conversion of PA into CDP-diacylglycerol. Fifth, CDP-diacylglycerol--glycerol-3-phosphate 3-phosphatidyltransferase synthesizes phosphatidylglycerophosphate (PGP). Sixth, phosphatidylglycerophosphatase and protein-tyrosine phosphatase dephosphorylates PGP to form phosphatidylglycerol (PG). Last, cardiolipin synthase catalyzes the synthesis of cardiolipin by transferring a phosphatidyl group from a second CDP-diacylglycerol to PG. It requires a divalent metal cation cofactor.

References:
PMID 3027100, PMID 3755721, PMID 3015943, PMID 1721057, PMID 16682971, PMID 16141072